SRR9220682.asm1 (Gibbons-Lab/2021_microbiome_course_data): Carbohydrate Metabolism
Organism: an organism or community that the file does not name
11 reactions and 8 genes.
The model file names no subsystems; reactions are grouped by the subsystem or pathway that their identifiers have in BiGG, VMH, KEGG or MetaCyc, so a group may be only a fragment of its pathway.

- H2O + Lactose-6-phosphate <-> D-Galactose 6-phosphate + Beta-D-Glucose in the cytosol. 6-phospho-beta-galactosidase, encoded by k141_34_12.
- ATP + Beta-D-Glucose -> ADP + Beta D glucose 6 phosphate + H+ in the cytosol. ATP D-glucose 6-phosphotransferase, encoded by k141_6_11.
- Arbutin 6-phosphate + H2O -> Beta D glucose 6 phosphate + Hydroquinone in the cytosol. Arbutin 6-phosphate glucohydrolase, encoded by k141_34_12.
- N-Acetyl-D-mannosamine + ATP -> N-Acetyl-D-mannosamine 6-phosphate + ADP + H+ in the cytosol. N-acetyl-D-mannosamine kinase, encoded by k141_6_12.
- ATP + D-Gluconate -> 6-Phospho-D-gluconate + ADP + H+ in the cytosol. Gluconokinase, encoded by k141_47_136.
- Alpha D-glucose <-> D-Glucose in the cytosol. Aldose 1-epimerase (EC 5.1.3.3), encoded by k141_46_10.
- ATP + D-Glucose -> ADP + D-Glucose 6-phosphate + H+ in the cytosol. Hexokinase (D-glucose:ATP), encoded by k141_6_11.
- ATP + D-Fructose -> ADP + D-Fructose 6-phosphate + H+ in the cytosol. Hexokinase (D-fructose:ATP), encoded by k141_104_9.
- 2-Phosphoglycolate + H2O -> Glycolate + Phosphate in the cytosol. Phosphoglycolate phosphatase, encoded by k141_68_232.
- 2-Amino-4-hydroxy-6-(erythro-1,2,3-trihydroxypropyl)dihydropteridine triphosphate <-> 6-Pyruvoyl-5,6,7,8-tetrahydropterin + Inorganic triphosphate in the cytosol. 6-pyruvoyltetrahydropterin synthase, no gene assigned.
- ATP + D-Tagatose 6-phosphate -> ADP + D-Tagatose 1,6-biphosphate + H+ in the cytosol. Tagatose-6-phosphate kinase, encoded by k141_47_138.

Genes: k141_34_12, k141_6_12, k141_6_11, k141_47_136, k141_46_10, k141_104_9, k141_68_232, k141_47_138